One subsystem of Gut microbiome atlas model msp_0520c, a genome-scale metabolic model of Bacteroides gallinarum (metagenomic species pangenome msp_0520c): 9 reactions.
The model file names no subsystems; reactions are grouped by the subsystem or pathway that their identifiers have in BiGG, VMH, KEGG or MetaCyc, so a group may be only a fragment of its pathway.

1. Propinol adenylate:CoA ligase (AMP-forming), EC 6.2.1.1, 6.2.1.17
   CoA + Propionyladenylate => AMP + Propionyl-CoA  (cytosol)

2. acetyl-CoA:phosphate acetyltransferase, EC 2.3.1.8
   Phosphate + H+ + Propionyl-CoA <=> CoA + Propionyl phosphate  (cytosol)

3. ATP:acetate phosphotransferase, EC 2.7.2.1, 2.7.2.15
   ADP + Propionyl phosphate => ATP + H+ + Propionate  (cytosol)

4. Propanoyl-CoA:(acceptor) 2,3-oxidoreductase, EC 1.3.99.3
   Propionyl-CoA + Electron-transferring flavoprotein <=> Acrylyl-CoA + Reduced electron-transferring flavoprotein  (cytosol)

5. 2-oxobutanoate:ferredoxin 2-oxidoreductase (CoA-propanoylating), EC 1.2.7.1, 1.2.7.2
   CoA + 2-Oxobutyrate + 2 Oxidizedferredoxin <=> CO2 + 2 H+ + Propionyl-CoA + 2 Reducedferredoxin  (cytosol)

6. Glycerone-phosphate phospho-lyase, EC 4.2.3.3
   Glycerone-phosphate => Phosphate + H+ + 2-Oxopropanal  (cytosol)

7. Propanoate:CoA ligase (AMP-forming), EC 6.2.1.1, 6.2.1.17
   PPi + Propionyladenylate => ATP + H+ + Propionate  (cytosol)

8. Propane-1,2-diol:NAD+ oxidoreductase, EC 1.1.1.77
   NADH + H+ + L-Lactaldehyde => NAD + 1,2-Propanediol  (cytosol)

9. Acetyl-CoA:formate C-acetyltransferase, EC 2.3.1.54
   CoA + 2-Oxobutyrate => Formate + Propionyl-CoA  (cytosol)

Subsystem: Propanoate metabolism